Transport reactions in Homo sapiens (part 21 of 35)
Subsystem of ecModel_batch (SysBioChalmers/EnzymeConstrained_humanModels), a genome-scale metabolic model of Homo sapiens. It holds 8210 reactions and 635 genes.

reaction | equation | compartment | EC | gene rule | PMID
V-Type ATPase, H+ Transporting, Lysosomal (No17) | pmet_ATPasel [cytosol] + 7.1225e-07 prot_P38606 [extracellular] + 7.1225e-07 prot_Q16864 [extracellular] + 7.1225e-07 prot_Q8NEY4 [extracellular] + 7.1225e-07 prot_Q96A05 [extracellular] + 7.1225e-07 prot_Q9UI12 [extracellular] + 7.1225e-07 prot_Q9Y5K8 [extracellular] + 7.1225e-07 prot_P21281 [extracellular] + 7.1225e-07 prot_O95670 [extracellular] → ADP [cytosol] + H+ [lysosome] + Pi [cytosol] | several | - | ENSG00000226850 | -
V-Type ATPase, H+ Transporting, Lysosomal (No18) | pmet_ATPasel [cytosol] + 7.1225e-07 prot_P38606 [extracellular] + 7.1225e-07 prot_Q16864 [extracellular] + 7.1225e-07 prot_Q9UI12 [extracellular] + 7.1225e-07 prot_Q9Y5K8 [extracellular] + 7.1225e-07 prot_P21283 [extracellular] + 7.1225e-07 prot_P36543 [extracellular] + 7.1225e-07 prot_P21281 [extracellular] + 7.1225e-07 prot_O95670 [extracellular] → ADP [cytosol] + H+ [lysosome] + Pi [cytosol] | several | - | ENSG00000227587 | -
V-Type ATPase, H+ Transporting, Lysosomal (No19) | pmet_ATPasel [cytosol] + 7.1225e-07 prot_Q96LB4 [extracellular] → ADP [cytosol] + H+ [lysosome] + Pi [cytosol] | several | - | ENSG00000230900 | -
V-Type ATPase, H+ Transporting, Lysosomal (No20) | pmet_ATPasel [cytosol] + 7.1225e-07 prot_P15313 [extracellular] + 7.1225e-07 prot_P38606 [extracellular] + 7.1225e-07 prot_Q16864 [extracellular] + 7.1225e-07 prot_Q9UI12 [extracellular] + 7.1225e-07 prot_Q9Y5K8 [extracellular] + 7.1225e-07 prot_P21283 [extracellular] + 7.1225e-07 prot_P36543 [extracellular] + 7.1225e-07 prot_Q96LB4 [extracellular] → ADP [cytosol] + H+ [lysosome] + Pi [cytosol] | several | - | ENSG00000234668 | -
V-Type ATPase, H+ Transporting, Lysosomal (No21) | pmet_ATPasel [cytosol] + 7.1225e-07 prot_P38606 [extracellular] + 7.1225e-07 prot_Q16864 [extracellular] + 7.1225e-07 prot_Q8NEY4 [extracellular] + 7.1225e-07 prot_Q96A05 [extracellular] + 7.1225e-07 prot_Q9UI12 [extracellular] + 7.1225e-07 prot_Q9Y5K8 [extracellular] + 7.1225e-07 prot_P21281 [extracellular] + 7.1225e-07 prot_Q96LB4 [extracellular] → ADP [cytosol] + H+ [lysosome] + Pi [cytosol] | several | - | ENSG00000234920 and ATP6V1H and ATP6V1D and ATP6V1A and ATP6V1F and ATP6V1B2 and ATP6V1C1 and ATP6V1E2 | -
V-Type ATPase, H+ Transporting, Lysosomal (No22) | pmet_ATPasel [cytosol] + 7.1225e-07 prot_P15313 [extracellular] + 7.1225e-07 prot_P38606 [extracellular] + 7.1225e-07 prot_Q16864 [extracellular] + 7.1225e-07 prot_Q8NEY4 [extracellular] + 7.1225e-07 prot_Q9UI12 [extracellular] + 7.1225e-07 prot_Q9Y5K8 [extracellular] + 7.1225e-07 prot_P36543 [extracellular] + 7.1225e-07 prot_O95670 [extracellular] → ADP [cytosol] + H+ [lysosome] + Pi [cytosol] | several | - | ENSG00000206445 | -
V-Type ATPase, H+ Transporting, Lysosomal (No23) | pmet_ATPasel [cytosol] + 7.1225e-07 prot_P15313 [extracellular] + 7.1225e-07 prot_P38606 [extracellular] + 7.1225e-07 prot_Q16864 [extracellular] + 7.1225e-07 prot_Q8NEY4 [extracellular] + 7.1225e-07 prot_Q96A05 [extracellular] + 7.1225e-07 prot_Q9UI12 [extracellular] + 7.1225e-07 prot_Q9Y5K8 [extracellular] + 7.1225e-07 prot_O95670 [extracellular] → ADP [cytosol] + H+ [lysosome] + Pi [cytosol] | several | - | ATP6V1G2 | -
V-Type ATPase, H+ Transporting, Lysosomal (No24) | pmet_ATPasel [cytosol] + 7.1225e-07 prot_P15313 [extracellular] + 7.1225e-07 prot_P38606 [extracellular] + 7.1225e-07 prot_Q16864 [extracellular] + 7.1225e-07 prot_Q9UI12 [extracellular] + 7.1225e-07 prot_Q9Y5K8 [extracellular] + 7.1225e-07 prot_P21283 [extracellular] + 7.1225e-07 prot_P36543 [extracellular] + 7.1225e-07 prot_O95670 [extracellular] → ADP [cytosol] + H+ [lysosome] + Pi [cytosol] | several | - | ENSG00000226850 | -
V-Type ATPase, H+ Transporting, Lysosomal (No25) | pmet_ATPasel [cytosol] + 7.1225e-07 prot_P38606 [extracellular] + 7.1225e-07 prot_Q16864 [extracellular] + 7.1225e-07 prot_Q96A05 [extracellular] + 7.1225e-07 prot_Q9UI12 [extracellular] + 7.1225e-07 prot_Q9Y5K8 [extracellular] + 7.1225e-07 prot_P21283 [extracellular] + 7.1225e-07 prot_P21281 [extracellular] + 7.1225e-07 prot_Q96LB4 [extracellular] → ADP [cytosol] + H+ [lysosome] + Pi [cytosol] | several | - | ENSG00000227587 | -
V-Type ATPase, H+ Transporting, Lysosomal (No26) | pmet_ATPasel [cytosol] + 7.1225e-07 prot_P38606 [extracellular] + 7.1225e-07 prot_Q16864 [extracellular] + 7.1225e-07 prot_Q9UI12 [extracellular] + 7.1225e-07 prot_Q9Y5K8 [extracellular] + 7.1225e-07 prot_P21283 [extracellular] + 7.1225e-07 prot_P36543 [extracellular] + 7.1225e-07 prot_P21281 [extracellular] + 7.1225e-07 prot_Q96LB4 [extracellular] → ADP [cytosol] + H+ [lysosome] + Pi [cytosol] | several | - | ENSG00000230900 | -
V-Type ATPase, H+ Transporting, Lysosomal (No27) | pmet_ATPasel [cytosol] + 7.1225e-07 prot_P15313 [extracellular] + 7.1225e-07 prot_P38606 [extracellular] + 7.1225e-07 prot_Q16864 [extracellular] + 7.1225e-07 prot_Q96A05 [extracellular] + 7.1225e-07 prot_Q9UI12 [extracellular] + 7.1225e-07 prot_Q9Y5K8 [extracellular] + 7.1225e-07 prot_P21283 [extracellular] + 7.1225e-07 prot_O95670 [extracellular] → ADP [cytosol] + H+ [lysosome] + Pi [cytosol] | several | - | ENSG00000234668 | -
V-Type ATPase, H+ Transporting, Lysosomal (No28) | pmet_ATPasel [cytosol] + 7.1225e-07 prot_P15313 [extracellular] + 7.1225e-07 prot_P38606 [extracellular] + 7.1225e-07 prot_Q16864 [extracellular] + 7.1225e-07 prot_Q96A05 [extracellular] + 7.1225e-07 prot_Q9UI12 [extracellular] + 7.1225e-07 prot_Q9Y5K8 [extracellular] + 7.1225e-07 prot_P21283 [extracellular] + 7.1225e-07 prot_Q96LB4 [extracellular] → ADP [cytosol] + H+ [lysosome] + Pi [cytosol] | several | - | ENSG00000234920 and ATP6V1H and ATP6V1D and ATP6V1A and ATP6V1F and ATP6V1C2 and ATP6V1B2 and ATP6V1E2 | -
V-Type ATPase, H+ Transporting, Lysosomal (No29) | pmet_ATPasel [cytosol] + 7.1225e-07 prot_P38606 [extracellular] + 7.1225e-07 prot_Q16864 [extracellular] + 7.1225e-07 prot_Q8NEY4 [extracellular] + 7.1225e-07 prot_Q9UI12 [extracellular] + 7.1225e-07 prot_Q9Y5K8 [extracellular] + 7.1225e-07 prot_P36543 [extracellular] + 7.1225e-07 prot_P21281 [extracellular] + 7.1225e-07 prot_Q96LB4 [extracellular] → ADP [cytosol] + H+ [lysosome] + Pi [cytosol] | several | - | ENSG00000206445 | -
V-Type ATPase, H+ Transporting, Lysosomal (No30) | pmet_ATPasel [cytosol] + 7.1225e-07 prot_P38606 [extracellular] + 7.1225e-07 prot_Q16864 [extracellular] + 7.1225e-07 prot_Q8NEY4 [extracellular] + 7.1225e-07 prot_Q9UI12 [extracellular] + 7.1225e-07 prot_Q9Y5K8 [extracellular] + 7.1225e-07 prot_P36543 [extracellular] + 7.1225e-07 prot_P21281 [extracellular] + 7.1225e-07 prot_O95670 [extracellular] → ADP [cytosol] + H+ [lysosome] + Pi [cytosol] | several | - | ATP6V1G2 | -
V-Type ATPase, H+ Transporting, Lysosomal (No31) | pmet_ATPasel [cytosol] + 7.1225e-07 prot_P15313 [extracellular] + 7.1225e-07 prot_P38606 [extracellular] + 7.1225e-07 prot_Q16864 [extracellular] + 7.1225e-07 prot_Q8NEY4 [extracellular] + 7.1225e-07 prot_Q9UI12 [extracellular] + 7.1225e-07 prot_Q9Y5K8 [extracellular] + 7.1225e-07 prot_P36543 [extracellular] + 7.1225e-07 prot_Q96LB4 [extracellular] → ADP [cytosol] + H+ [lysosome] + Pi [cytosol] | several | - | ENSG00000226850 | -
V-Type ATPase, H+ Transporting, Lysosomal (No32) | pmet_ATPasel [cytosol] + 7.1225e-07 prot_P15313 [extracellular] + 7.1225e-07 prot_P38606 [extracellular] + 7.1225e-07 prot_Q16864 [extracellular] + 7.1225e-07 prot_Q8NEY4 [extracellular] + 7.1225e-07 prot_Q96A05 [extracellular] + 7.1225e-07 prot_Q9UI12 [extracellular] + 7.1225e-07 prot_Q9Y5K8 [extracellular] + 7.1225e-07 prot_Q96LB4 [extracellular] → ADP [cytosol] + H+ [lysosome] + Pi [cytosol] | several | - | ENSG00000227587 | -
V-Type ATPase, H+ Transporting, Lysosomal (No33) | pmet_ATPasel [cytosol] + 7.1225e-07 prot_O75348 [extracellular] + 7.1225e-07 prot_P38606 [extracellular] + 7.1225e-07 prot_Q16864 [extracellular] + 7.1225e-07 prot_Q9UI12 [extracellular] + 7.1225e-07 prot_Q9Y5K8 [extracellular] + 7.1225e-07 prot_P21283 [extracellular] + 7.1225e-07 prot_P36543 [extracellular] + 7.1225e-07 prot_P21281 [extracellular] → ADP [cytosol] + H+ [lysosome] + Pi [cytosol] | several | - | ENSG00000230900 | -
H+/K+ Gastric/Non-Gastric P-ATPase And ABC ATPase (No1) | ATP [cytosol] + H2O [cytosol] + K+ [extracellular] + 0.00021157 prot_P20648 [extracellular] + 0.00021157 prot_P51164 [extracellular] → ADP [cytosol] + H+ [extracellular] + K+ [cytosol] + Pi [cytosol] | several | - | ATP4A and ATP4B | -
Na+/K+ Exchanging ATPase (arm) | ATP [cytosol] + H2O [cytosol] + K+ [extracellular] + Na+ [cytosol] → pmet_NaKt [cytosol] | several | - | (ATP1A3 and ATP1B1) or (ATP1B1 and ATP1A1) or (ATP1B4 and ATP1A1) or (ATP1B4 and ATP1A4) or (ATP1A2 and ATP1B1) or (ATP1A2 and ATP1B4) or (ATP1B3 and ATP1A1) or (ATP1A4 and ATP1B1) or (ATP1A3 and ATP1B2) or (ATP1B2 and ATP1A1) or (ATP1A2 and ATP1B2) | -
Na+/K+ Exchanging ATPase (No1) | 9.2593e-05 prot_P05026 [extracellular] + 9.2593e-05 prot_P13637 [extracellular] + pmet_NaKt [cytosol] → ADP [cytosol] + H+ [cytosol] + K+ [cytosol] + Na+ [extracellular] + Pi [cytosol] | several | - | ATP1A3 and ATP1B1 | -
Na+/K+ Exchanging ATPase (No2) | 9.2593e-05 prot_P05023 [extracellular] + 9.2593e-05 prot_P05026 [extracellular] + pmet_NaKt [cytosol] → ADP [cytosol] + H+ [cytosol] + K+ [cytosol] + Na+ [extracellular] + Pi [cytosol] | several | - | ATP1B1 and ATP1A1 | -
Na+/K+ Exchanging ATPase (No3) | 9.2593e-05 prot_P05023 [extracellular] + 9.2593e-05 prot_Q9UN42 [extracellular] + pmet_NaKt [cytosol] → ADP [cytosol] + H+ [cytosol] + K+ [cytosol] + Na+ [extracellular] + Pi [cytosol] | several | - | ATP1B4 and ATP1A1 | -
Na+/K+ Exchanging ATPase (No4) | 9.2593e-05 prot_Q9UN42 [extracellular] + 9.2593e-05 prot_Q13733 [extracellular] + pmet_NaKt [cytosol] → ADP [cytosol] + H+ [cytosol] + K+ [cytosol] + Na+ [extracellular] + Pi [cytosol] | several | - | ATP1B4 and ATP1A4 | -
Na+/K+ Exchanging ATPase (No5) | 9.2593e-05 prot_P50993 [extracellular] + 9.2593e-05 prot_P05026 [extracellular] + pmet_NaKt [cytosol] → ADP [cytosol] + H+ [cytosol] + K+ [cytosol] + Na+ [extracellular] + Pi [cytosol] | several | - | ATP1A2 and ATP1B1 | -
Na+/K+ Exchanging ATPase (No6) | 9.2593e-05 prot_Q9UN42 [extracellular] + 9.2593e-05 prot_P50993 [extracellular] + pmet_NaKt [cytosol] → ADP [cytosol] + H+ [cytosol] + K+ [cytosol] + Na+ [extracellular] + Pi [cytosol] | several | - | ATP1A2 and ATP1B4 | -
Na+/K+ Exchanging ATPase (No7) | 9.2593e-05 prot_P05023 [extracellular] + 9.2593e-05 prot_P54709 [extracellular] + pmet_NaKt [cytosol] → ADP [cytosol] + H+ [cytosol] + K+ [cytosol] + Na+ [extracellular] + Pi [cytosol] | several | - | ATP1B3 and ATP1A1 | -
Na+/K+ Exchanging ATPase (No8) | 9.2593e-05 prot_P05026 [extracellular] + 9.2593e-05 prot_Q13733 [extracellular] + pmet_NaKt [cytosol] → ADP [cytosol] + H+ [cytosol] + K+ [cytosol] + Na+ [extracellular] + Pi [cytosol] | several | - | ATP1A4 and ATP1B1 | -
Na+/K+ Exchanging ATPase (No9) | 9.2593e-05 prot_P14415 [extracellular] + 9.2593e-05 prot_P13637 [extracellular] + pmet_NaKt [cytosol] → ADP [cytosol] + H+ [cytosol] + K+ [cytosol] + Na+ [extracellular] + Pi [cytosol] | several | - | ATP1A3 and ATP1B2 | -
Na+/K+ Exchanging ATPase (No10) | 9.2593e-05 prot_P05023 [extracellular] + 9.2593e-05 prot_P14415 [extracellular] + pmet_NaKt [cytosol] → ADP [cytosol] + H+ [cytosol] + K+ [cytosol] + Na+ [extracellular] + Pi [cytosol] | several | - | ATP1B2 and ATP1A1 | -
Na+/K+ Exchanging ATPase (No11) | 9.2593e-05 prot_P50993 [extracellular] + 9.2593e-05 prot_P14415 [extracellular] + pmet_NaKt [cytosol] → ADP [cytosol] + H+ [cytosol] + K+ [cytosol] + Na+ [extracellular] + Pi [cytosol] | several | - | ATP1A2 and ATP1B2 | -
Phosphatidylcholine Flippase (No1) | ATP [cytosol] + H2O [cytosol] + PC-LD pool [mitochondria] + 2.1786e-06 prot_O60312 [extracellular] → ADP [cytosol] + H+ [cytosol] + PC-LD pool [cytosol] + Pi [cytosol] | several | - | ATP10A | -
Solute Carrier Family 27 (Fatty Acid Transporter), Member 5 Tcdb:4.C.1.1.5 Tcdb:4.C.1.1.8 (No1) | stearidonic acid [lysosome] + 0.00017815 prot_Q9Y2P5 [extracellular] → stearidonic acid [endoplasmic reticulum] | several | - | SLC27A5 | -
Acid Phosphatase (FMN), Extracellular (arm) | H2O + FMN → pmet_FMNALKPle | extracellular | - | ACP1 or ALPI | -
Acid Phosphatase (FMN), Extracellular (No1) | 1.0767e-06 prot_P24666 + pmet_FMNALKPle → Pi + riboflavin | extracellular | - | ACP1 | -
HMR_8730 | ATP [cytosol] + H2O [cytosol] + riboflavin [extracellular] → ADP [cytosol] + Pi [cytosol] + riboflavin [cytosol] | several | - | - | -
HMR_6505 | riboflavin [cytosol] → riboflavin [extracellular] | several | - | - | -
Riboflavin Transport (ATP Dependent) | ATP [cytosol] + H2O [cytosol] + riboflavin [extracellular] → ADP [cytosol] + H+ [cytosol] + Pi [cytosol] + riboflavin [cytosol] | several | - | SLC52A3 | -
Secretion of Riboflavin | ATP [cytosol] + H2O [cytosol] + riboflavin [cytosol] → ADP [cytosol] + H+ [cytosol] + Pi [cytosol] + riboflavin [extracellular] | several | - | SLC52A1 or SLC52A2 or ENSG00000285112 | -
(reversible) | riboflavin [extracellular] → riboflavin [cytosol] | several | - | - | -
Acid Phosphatase (FMN), Extracellular (No2) | 2.8607e-07 prot_P09923 + pmet_FMNALKPle → Pi + riboflavin | extracellular | - | ALPI | -
Transport of Androst-4-Ene-3, 17-Dione, Extracellular (No1) | 4-androstene-3,17-dione [cytosol] + ATP [cytosol] + H2O [cytosol] + 9.4162e-05 prot_P08183 [extracellular] → ADP [cytosol] + H+ [cytosol] + Pi [cytosol] + 4-androstene-3,17-dione [extracellular] | several | - | ABCB1 | -
Transport of 5Alpha-Androstane-3Alpha, 17Beta-Diol, Extracellular (No1) | 5alpha-androstane-3alpha,17beta-diol [cytosol] + ATP [cytosol] + H2O [cytosol] + 9.4162e-05 prot_P08183 [extracellular] → ADP [cytosol] + H+ [cytosol] + Pi [cytosol] + 5alpha-androstane-3alpha,17beta-diol [extracellular] | several | - | ABCB1 | -
Transport of 2-Hydroxyestradiol-17Beta, Extracellular (No1) | 2-hydroxyestradiol-17beta [cytosol] + ATP [cytosol] + H2O [cytosol] + 9.4162e-05 prot_P08183 [extracellular] → ADP [cytosol] + H+ [cytosol] + Pi [cytosol] + 2-hydroxyestradiol-17beta [extracellular] | several | - | ABCB1 | -
Transport of 2-Methoxyestrone, Extracellular (No1) | 2-methoxyestrone [cytosol] + ATP [cytosol] + H2O [cytosol] + 9.4162e-05 prot_P08183 [extracellular] → ADP [cytosol] + H+ [cytosol] + Pi [cytosol] + 2-methoxyestrone [extracellular] | several | - | ABCB1 | -
Transport of 2-Methoxyestradiol-17Beta, Extracellular (No1) | 2-methoxyestradiol-17beta [cytosol] + ATP [cytosol] + H2O [cytosol] + 9.4162e-05 prot_P08183 [extracellular] → ADP [cytosol] + H+ [cytosol] + Pi [cytosol] + 2-methoxyestradiol-17beta [extracellular] | several | - | ABCB1 | -
Transport of 21-Hydroxyallopregnanolone, Extracellular (No1) | 21-hydroxyallopregnanolone [cytosol] + ATP [cytosol] + H2O [cytosol] + 9.4162e-05 prot_P08183 [extracellular] → ADP [cytosol] + H+ [cytosol] + Pi [cytosol] + 21-hydroxyallopregnanolone [extracellular] | several | - | ABCB1 | -
Transport of Allopregnanolone, Extracellular (No1) | allopregnanolone [cytosol] + ATP [cytosol] + H2O [cytosol] + 9.4162e-05 prot_P08183 [extracellular] → ADP [cytosol] + H+ [cytosol] + Pi [cytosol] + allopregnanolone [extracellular] | several | - | ABCB1 | -
Transport of 17Alpha-Hydroxyprogesterone, Extracellular (No1) | 17alpha-hydroxyprogesterone [cytosol] + ATP [cytosol] + H2O [cytosol] + 9.4162e-05 prot_P08183 [extracellular] → ADP [cytosol] + H+ [cytosol] + Pi [cytosol] + 17alpha-hydroxyprogesterone [extracellular] | several | - | ABCB1 | -
Transport of 17Alpha-Hydroxypregnenolone, Extracellular (No1) | 17alpha-hydroxypregnenolone [cytosol] + ATP [cytosol] + H2O [cytosol] + 9.4162e-05 prot_P08183 [extracellular] → ADP [cytosol] + H+ [cytosol] + Pi [cytosol] + 17alpha-hydroxypregnenolone [extracellular] | several | - | ABCB1 | -
Transport of 5Alpha-Pregnane-3, 20-Dione, Extracellular (No1) | 5alpha-pregnane-3,20-dione [cytosol] + ATP [cytosol] + H2O [cytosol] + 9.4162e-05 prot_P08183 [extracellular] → ADP [cytosol] + H+ [cytosol] + Pi [cytosol] + 5alpha-pregnane-3,20-dione [extracellular] | several | - | ABCB1 | -
Transport of 17Alpha-Hydroxypregnenolone Sulfate, Extracellular (No1) | 17alpha-hydroxypregnenolone sulfate [cytosol] + ATP [cytosol] + H2O [cytosol] + 9.4162e-05 prot_P08183 [extracellular] → ADP [cytosol] + H+ [cytosol] + Pi [cytosol] + 17alpha-hydroxypregnenolone sulfate [extracellular] | several | - | ABCB1 | -
(reversible) (arm) | FAD → pmet_HMR_6512_REV | extracellular | - | MTREX or PHPT1 or MTMR1 or PLPP1 or TRNT1 or MTMR2 or SGPP1 or MTMR6 or PLPP2 or PLPP3 or SGPP2 or ENSG00000285281 | -
(reversible) (No1) | 1.2513e-05 prot_P42285 [extracellular] + pmet_HMR_6512_REV [extracellular] → FAD [cytosol] | several | - | MTREX | -
(reversible) (No2) | 1.5432e-05 prot_Q9NRX4 [extracellular] + pmet_HMR_6512_REV [extracellular] → FAD [cytosol] | several | - | PHPT1 | -
(reversible) (No3) | 2.8607e-07 prot_Q13613 [extracellular] + pmet_HMR_6512_REV [extracellular] → FAD [cytosol] | several | - | MTMR1 | -
(reversible) (No4) | 7.8468e-07 prot_O14494 [extracellular] + pmet_HMR_6512_REV [extracellular] → FAD [cytosol] | several | - | PLPP1 | -
(reversible) (No5) | 0.0030864 prot_Q96Q11 [extracellular] + pmet_HMR_6512_REV [extracellular] → FAD [cytosol] | several | - | TRNT1 | -
(reversible) (No6) | 2.8607e-07 prot_Q13614 [extracellular] + pmet_HMR_6512_REV [extracellular] → FAD [cytosol] | several | - | MTMR2 | -
(reversible) (No7) | 2.8607e-07 prot_Q9BX95 [extracellular] + pmet_HMR_6512_REV [extracellular] → FAD [cytosol] | several | - | SGPP1 | -
(reversible) (No8) | 2.8607e-07 prot_Q9Y217 [extracellular] + pmet_HMR_6512_REV [extracellular] → FAD [cytosol] | several | - | MTMR6 | -
(reversible) (No9) | 7.8468e-07 prot_O43688 [extracellular] + pmet_HMR_6512_REV [extracellular] → FAD [cytosol] | several | - | PLPP2 | -
(reversible) (No10) | 7.8468e-07 prot_O14495 [extracellular] + pmet_HMR_6512_REV [extracellular] → FAD [cytosol] | several | - | PLPP3 | -
(reversible) (No11) | 2.8607e-07 prot_Q8IWX5 [extracellular] + pmet_HMR_6512_REV [extracellular] → FAD [cytosol] | several | - | SGPP2 | -
(reversible) (arm) | GDP [mitochondria] + GTP [cytosol] → pmet_HMR_4843_REV [mitochondria] | several | - | ALDH3A1 or ALDH3B2 or ALDH1A3 | -
(reversible) (No1) | 5.2411e-06 prot_P30838 [extracellular] + pmet_HMR_4843_REV [mitochondria] → GDP [cytosol] + GTP [mitochondria] | several | - | ALDH3A1 | -
(reversible) (No2) | 5.2411e-06 prot_P48448 [extracellular] + pmet_HMR_4843_REV [mitochondria] → GDP [cytosol] + GTP [mitochondria] | several | - | ALDH3B2 | -
(reversible) (No3) | 5.2411e-06 prot_P47895 [extracellular] + pmet_HMR_4843_REV [mitochondria] → GDP [cytosol] + GTP [mitochondria] | several | - | ALDH1A3 | -
(reversible) (arm) | ADP [peroxisome] + ATP [cytosol] → pmet_HMR_4908_REV [peroxisome] | several | - | NME1-NME2 or NME3 or NME4 or NME5 or NME7 or AK9 or NME6 or NME1 or NME2 | -
(reversible) (No1) | 1.0522e-06 prot_Q13232 [extracellular] + pmet_HMR_4908_REV [peroxisome] → ADP [cytosol] + ATP [peroxisome] | several | - | NME3 | -
(reversible) (No2) | 1.0522e-06 prot_O00746 [extracellular] + pmet_HMR_4908_REV [peroxisome] → ADP [cytosol] + ATP [peroxisome] | several | - | NME4 | -
(reversible) (No3) | 1.0522e-06 prot_P56597 [extracellular] + pmet_HMR_4908_REV [peroxisome] → ADP [cytosol] + ATP [peroxisome] | several | - | NME5 | -
(reversible) (No4) | 1.0522e-06 prot_Q9Y5B8 [extracellular] + pmet_HMR_4908_REV [peroxisome] → ADP [cytosol] + ATP [peroxisome] | several | - | NME7 | -
(reversible) (No5) | 1.0522e-06 prot_Q5TCS8 [extracellular] + pmet_HMR_4908_REV [peroxisome] → ADP [cytosol] + ATP [peroxisome] | several | - | AK9 | -
(reversible) (No6) | 1.0522e-06 prot_O75414 [extracellular] + pmet_HMR_4908_REV [peroxisome] → ADP [cytosol] + ATP [peroxisome] | several | - | NME6 | -
(reversible) (No7) | 1.0522e-06 prot_P15531 [extracellular] + pmet_HMR_4908_REV [peroxisome] → ADP [cytosol] + ATP [peroxisome] | several | - | NME1 | -
(reversible) (No8) | 1.0522e-06 prot_P22392 [extracellular] + pmet_HMR_4908_REV [peroxisome] → ADP [cytosol] + ATP [peroxisome] | several | - | NME2 | -
HMR_2514 | (4Z,7Z,10Z,13Z,16Z,19Z)-docosahexaenoyl-CoA [cytosol] → (4Z,7Z,10Z,13Z,16Z,19Z)-docosahexaenoyl-CoA [peroxisome] | several | - | - | -
(reversible) | (4Z,7Z,10Z,13Z,16Z,19Z)-docosahexaenoyl-CoA [peroxisome] → (4Z,7Z,10Z,13Z,16Z,19Z)-docosahexaenoyl-CoA [cytosol] | several | - | - | -
HMR_2412 | (4Z,7Z,10Z,13Z,16Z)-docosapentaenoyl-CoA [cytosol] → (4Z,7Z,10Z,13Z,16Z)-docosapentaenoyl-CoA [peroxisome] | several | - | - | -
(reversible) | (4Z,7Z,10Z,13Z,16Z)-docosapentaenoyl-CoA [peroxisome] → (4Z,7Z,10Z,13Z,16Z)-docosapentaenoyl-CoA [cytosol] | several | - | - | -
Transport of Docosapentenoylcoa into Peroxisomes. | (4Z,7Z,10Z,13Z,16Z)-docosapentaenoyl-CoA [cytosol] + ATP [cytosol] + H2O [cytosol] → (4Z,7Z,10Z,13Z,16Z)-docosapentaenoyl-CoA [peroxisome] + ADP [cytosol] + H+ [cytosol] + Pi [cytosol] | several | - | ABCD1 and ABCD2 | -
HMR 3106 | acetyl-CoA [cytosol] → acetyl-CoA [peroxisome] | several | - | - | -
(reversible) | acetyl-CoA [peroxisome] → acetyl-CoA [cytosol] | several | - | - | -
HMR_8225 | acetyl-CoA [cytosol] → acetyl-CoA [Golgi apparatus] | several | - | SLC33A1 | -
(reversible) | acetyl-CoA [Golgi apparatus] → acetyl-CoA [cytosol] | several | - | SLC33A1 | -
HMR_1090 | acetyl-CoA [cytosol] → acetyl-CoA [nucleus] | several | - | - | -
(reversible) | acetyl-CoA [nucleus] → acetyl-CoA [cytosol] | several | - | - | -
Acetyl Coenzyme A Transport | acetyl-CoA [cytosol] → acetyl-CoA [endoplasmic reticulum] | several | - | SLC33A1 | -
Acetyl Coenzyme A Transport (reversible) | acetyl-CoA [endoplasmic reticulum] → acetyl-CoA [cytosol] | several | - | SLC33A1 | -
HMR_3517 | 4(R),8-dimethyl-nonanoyl-CoA [cytosol] → 4(R),8-dimethyl-nonanoyl-CoA [peroxisome] | several | - | - | -
(reversible) | 4(R),8-dimethyl-nonanoyl-CoA [peroxisome] → 4(R),8-dimethyl-nonanoyl-CoA [cytosol] | several | - | - | -
HMR_1592 | 7alpha,12alpha-dihydroxycholest-4-en-3-one [endoplasmic reticulum] + 2 ATP [endoplasmic reticulum] + 2 H2O [endoplasmic reticulum] → 7alpha,12alpha-dihydroxycholest-4-en-3-one [cytosol] + 2 ADP [endoplasmic reticulum] + 2 Pi [endoplasmic reticulum] | several | - | - | -
HMR_1593 | 7alpha,12alpha-dihydroxycholest-4-en-3-one [cytosol] → 7alpha,12alpha-dihydroxycholest-4-en-3-one [endoplasmic reticulum] | several | - | - | -
(reversible) | 7alpha,12alpha-dihydroxycholest-4-en-3-one [endoplasmic reticulum] → 7alpha,12alpha-dihydroxycholest-4-en-3-one [cytosol] | several | - | - | -
Transport of 7Alpha, 12Alpha-Dihydroxycholest-4-En-3-One, Active Transport | 7alpha,12alpha-dihydroxycholest-4-en-3-one [cytosol] + ATP [cytosol] + H2O [cytosol] → ADP [cytosol] + H+ [cytosol] + Pi [cytosol] + 7alpha,12alpha-dihydroxycholest-4-en-3-one [extracellular] | several | - | ABCB11 or ABCC3 or ABCC11 or ENSG00000276582 | -
Lipid, Flip-Flop Intracellular Transport (reversible) | 7alpha,12alpha-dihydroxycholest-4-en-3-one [endoplasmic reticulum] → 7alpha,12alpha-dihydroxycholest-4-en-3-one [mitochondria] | several | - | - | -
Lipid, Flip-Flop Intracellular Transport | 7alpha,12alpha-dihydroxycholest-4-en-3-one [mitochondria] → 7alpha,12alpha-dihydroxycholest-4-en-3-one [endoplasmic reticulum] | several | - | - | -
HMR_1622 | 3alpha,7alpha,12alpha-trihydroxy-5beta-cholestanate [cytosol] + ATP [cytosol] + H2O [cytosol] → 3alpha,7alpha,12alpha-trihydroxy-5beta-cholestanate [peroxisome] + ADP [cytosol] + Pi [cytosol] | several | - | ABCD3 | -
(reversible) | 3alpha,7alpha,12alpha-trihydroxy-5beta-cholestanate [peroxisome] → 3alpha,7alpha,12alpha-trihydroxy-5beta-cholestanate [cytosol] | several | - | - | -
HMR 1623 | 3alpha,7alpha,12alpha-trihydroxy-5beta-cholestanate [cytosol] → 3alpha,7alpha,12alpha-trihydroxy-5beta-cholestanate [peroxisome] | several | - | - | -
Lipid, Flip-Flop Intracellular Transport (reversible) | 3alpha,7alpha,12alpha-trihydroxy-5beta-cholestanate [peroxisome] → 3alpha,7alpha,12alpha-trihydroxy-5beta-cholestanate [mitochondria] | several | 2.3.1.21 | - | -
Lipid, Flip-Flop Intracellular Transport | 3alpha,7alpha,12alpha-trihydroxy-5beta-cholestanate [mitochondria] → 3alpha,7alpha,12alpha-trihydroxy-5beta-cholestanate [peroxisome] | several | 2.3.1.21 | - | -
(reversible) (arm) | 3alpha,7alpha,12alpha-trihydroxy-5beta-cholestanate → pmet_HMR_1620_REV | mitochondria | - | SLC27A5 or SLC27A2 | -
(reversible) (No1) | 0.00017815 prot_Q9Y2P5 [extracellular] + pmet_HMR_1620_REV [mitochondria] → 3alpha,7alpha,12alpha-trihydroxy-5beta-cholestanate [cytosol] | several | - | SLC27A5 | -
ATP-Binding Cassette (ABC) Tcdb:3.A.1.203.1 | 3alpha,7alpha,12alpha-trihydroxy-5beta-cholestanate [cytosol] + ATP [cytosol] + H2O [cytosol] → 3alpha,7alpha,12alpha-trihydroxy-5beta-cholestanate [peroxisome] + ADP [cytosol] + H+ [cytosol] + Pi [cytosol] | several | - | ABCD3 | -
Transport of 3Alpha, 7Alpha, 12Alpha-Trihydroxy-5Beta-Cholestanoate, Active Transport | 3alpha,7alpha,12alpha-trihydroxy-5beta-cholestanate [cytosol] + ATP [cytosol] + H2O [cytosol] → ADP [cytosol] + H+ [cytosol] + Pi [cytosol] + 3alpha,7alpha,12alpha-trihydroxy-5beta-cholestanate [extracellular] | several | - | ABCB11 or ABCC3 or ABCC11 or ENSG00000276582 | -
Transport of 3Alpha, 7Alpha, 12Alpha-Trihydroxy-5Beta-Cholestanoate, Sodium Symport (reversible) | Na+ [extracellular] + 3alpha,7alpha,12alpha-trihydroxy-5beta-cholestanate [extracellular] → 3alpha,7alpha,12alpha-trihydroxy-5beta-cholestanate [cytosol] + Na+ [cytosol] | several | - | SLC10A1 | -
Transport of 3Alpha, 7Alpha, 12Alpha-Trihydroxy-5Beta-Cholestanoate, Sodium Symport | 3alpha,7alpha,12alpha-trihydroxy-5beta-cholestanate [cytosol] + Na+ [cytosol] → Na+ [extracellular] + 3alpha,7alpha,12alpha-trihydroxy-5beta-cholestanate [extracellular] | several | - | SLC10A1 | -
(arm) | 3alpha,7alpha,12alpha-trihydroxy-5beta-cholestanate → pmet_HMR_1619 | cytosol | - | SLC27A5 or SLC27A2 | -
(No1) | pmet_HMR_1619 [cytosol] + 0.00017815 prot_Q9Y2P5 [extracellular] → 3alpha,7alpha,12alpha-trihydroxy-5beta-cholestanate [endoplasmic reticulum] | several | - | SLC27A5 | -
(reversible) (arm) | 3alpha,7alpha,12alpha-trihydroxy-5beta-cholestanate → pmet_HMR_1619_REV | endoplasmic reticulum | - | SLC27A5 or SLC27A2 | -
(reversible) (No1) | 0.00017815 prot_Q9Y2P5 [extracellular] + pmet_HMR_1619_REV [endoplasmic reticulum] → 3alpha,7alpha,12alpha-trihydroxy-5beta-cholestanate [cytosol] | several | - | SLC27A5 | -
(arm) | 3alpha,7alpha,12alpha-trihydroxy-5beta-cholestanate → pmet_HMR_1620 | cytosol | - | SLC27A5 or SLC27A2 | -
(No1) | 0.00017815 prot_Q9Y2P5 [extracellular] + pmet_HMR_1620 [cytosol] → 3alpha,7alpha,12alpha-trihydroxy-5beta-cholestanate [mitochondria] | several | - | SLC27A5 | -
(No2) | 0.00023148 prot_O14975 [extracellular] + pmet_HMR_1620 [cytosol] → 3alpha,7alpha,12alpha-trihydroxy-5beta-cholestanate [mitochondria] | several | - | SLC27A2 | -
(reversible) (No2) | 0.00023148 prot_O14975 [extracellular] + pmet_HMR_1619_REV [endoplasmic reticulum] → 3alpha,7alpha,12alpha-trihydroxy-5beta-cholestanate [cytosol] | several | - | SLC27A2 | -
(No2) | 0.00023148 prot_O14975 [extracellular] + pmet_HMR_1619 [cytosol] → 3alpha,7alpha,12alpha-trihydroxy-5beta-cholestanate [endoplasmic reticulum] | several | - | SLC27A2 | -
(reversible) (No2) | 0.00023148 prot_O14975 [extracellular] + pmet_HMR_1620_REV [mitochondria] → 3alpha,7alpha,12alpha-trihydroxy-5beta-cholestanate [cytosol] | several | - | SLC27A2 | -
HMR_1656 | choloyl-CoA [cytosol] → choloyl-CoA [peroxisome] | several | - | - | -
(reversible) | choloyl-CoA [peroxisome] → choloyl-CoA [cytosol] | several | - | - | -
HMR 7758 | choloyl-CoA [cytosol] + H+ [inner mitochondria] → choloyl-CoA [mitochondria] + H+ [mitochondria] | several | - | DBI | -
ATP-Binding Cassette (ABC) Tcdb:3.A.1.203.3 | ATP [cytosol] + choloyl-CoA [cytosol] + H2O [cytosol] → ADP [cytosol] + choloyl-CoA [peroxisome] + H+ [cytosol] + Pi [cytosol] | several | - | ABCD1 | -
Postulated Transport Reaction (reversible) | choloyl-CoA [cytosol] → choloyl-CoA [endoplasmic reticulum] | several | - | - | -
Postulated Transport Reaction | choloyl-CoA [endoplasmic reticulum] → choloyl-CoA [cytosol] | several | - | - | -
HMR_1679 | 5beta-cholestane-3alpha,7alpha-diol [cytosol] → 5beta-cholestane-3alpha,7alpha-diol [mitochondria] | several | - | - | -
(reversible) | 5beta-cholestane-3alpha,7alpha-diol [mitochondria] → 5beta-cholestane-3alpha,7alpha-diol [cytosol] | several | - | - | -
Lipid, Flip-Flop Intracellular Transport | 5beta-cholestane-3alpha,7alpha-diol [cytosol] → 5beta-cholestane-3alpha,7alpha-diol [endoplasmic reticulum] | several | - | - | -
Lipid, Flip-Flop Intracellular Transport (reversible) | 5beta-cholestane-3alpha,7alpha-diol [endoplasmic reticulum] → 5beta-cholestane-3alpha,7alpha-diol [cytosol] | several | - | - | -
HMR_1695 | 3alpha,7alpha-dihydroxy-5beta-cholestanate [cytosol] → 3alpha,7alpha-dihydroxy-5beta-cholestanate [endoplasmic reticulum] | several | - | - | -
(reversible) | 3alpha,7alpha-dihydroxy-5beta-cholestanate [endoplasmic reticulum] → 3alpha,7alpha-dihydroxy-5beta-cholestanate [cytosol] | several | - | - | -
HMR_1696 | 3alpha,7alpha-dihydroxy-5beta-cholestanate [cytosol] + ATP [cytosol] + H2O [cytosol] → 3alpha,7alpha-dihydroxy-5beta-cholestanate [peroxisome] + ADP [cytosol] + Pi [cytosol] | several | - | ABCD3 | -
Lipid, Flip-Flop Intracellular Transport (reversible) | 3alpha,7alpha-dihydroxy-5beta-cholestanate [peroxisome] → 3alpha,7alpha-dihydroxy-5beta-cholestanate [mitochondria] | several | 4.1.1.34 | - | -
Lipid, Flip-Flop Intracellular Transport | 3alpha,7alpha-dihydroxy-5beta-cholestanate [mitochondria] → 3alpha,7alpha-dihydroxy-5beta-cholestanate [peroxisome] | several | 4.1.1.34 | - | -
(reversible) (arm) | 3alpha,7alpha-dihydroxy-5beta-cholestanate → pmet_HMR_1694_REV | mitochondria | - | ACAA1 or HADHB or MYO5B or ACAA2 | -
(reversible) (No1) | 1.8769e-05 prot_P09110 [extracellular] + pmet_HMR_1694_REV [mitochondria] → 3alpha,7alpha-dihydroxy-5beta-cholestanate [cytosol] | several | - | ACAA1 | -
ATP-Binding Cassette (ABC) Tcdb:3.A.1.203.1 | 3alpha,7alpha-dihydroxy-5beta-cholestanate [cytosol] + ATP [cytosol] + H2O [cytosol] → 3alpha,7alpha-dihydroxy-5beta-cholestanate [peroxisome] + ADP [cytosol] + H+ [cytosol] + Pi [cytosol] | several | - | ABCD3 | -
Transport of 3Alpha, 7Alpha-Dihydroxy-5Beta-Cholestanate, Active Transport | 3alpha,7alpha-dihydroxy-5beta-cholestanate [cytosol] + ATP [cytosol] + H2O [cytosol] → ADP [cytosol] + H+ [cytosol] + Pi [cytosol] + 3alpha,7alpha-dihydroxy-5beta-cholestanate [extracellular] | several | - | ABCB11 or ABCC3 or ABCC11 or ENSG00000276582 | -
Transport of 3Alpha, 7Alpha-Dihydroxy-5Beta-Cholestanate, Sodium Symport (reversible) | Na+ [extracellular] + 3alpha,7alpha-dihydroxy-5beta-cholestanate [extracellular] → 3alpha,7alpha-dihydroxy-5beta-cholestanate [cytosol] + Na+ [cytosol] | several | - | SLC10A1 | -
Transport of 3Alpha, 7Alpha-Dihydroxy-5Beta-Cholestanate, Sodium Symport | 3alpha,7alpha-dihydroxy-5beta-cholestanate [cytosol] + Na+ [cytosol] → Na+ [extracellular] + 3alpha,7alpha-dihydroxy-5beta-cholestanate [extracellular] | several | - | SLC10A1 | -
(arm) | 3alpha,7alpha-dihydroxy-5beta-cholestanate → pmet_HMR_1694 | cytosol | - | ACAA1 or HADHB or MYO5B or ACAA2 | -
(No1) | 1.8769e-05 prot_P09110 [extracellular] + pmet_HMR_1694 [cytosol] → 3alpha,7alpha-dihydroxy-5beta-cholestanate [mitochondria] | several | - | ACAA1 | -
(No2) | 1.8769e-05 prot_P55084 [extracellular] + pmet_HMR_1694 [cytosol] → 3alpha,7alpha-dihydroxy-5beta-cholestanate [mitochondria] | several | - | HADHB | -
(No3) | 1.8769e-05 prot_Q9ULV0 [extracellular] + pmet_HMR_1694 [cytosol] → 3alpha,7alpha-dihydroxy-5beta-cholestanate [mitochondria] | several | - | MYO5B | -
(No4) | 1.8769e-05 prot_P42765 [extracellular] + pmet_HMR_1694 [cytosol] → 3alpha,7alpha-dihydroxy-5beta-cholestanate [mitochondria] | several | - | ACAA2 | -
(reversible) (No2) | 1.8769e-05 prot_P55084 [extracellular] + pmet_HMR_1694_REV [mitochondria] → 3alpha,7alpha-dihydroxy-5beta-cholestanate [cytosol] | several | - | HADHB | -
(reversible) (No3) | 1.8769e-05 prot_Q9ULV0 [extracellular] + pmet_HMR_1694_REV [mitochondria] → 3alpha,7alpha-dihydroxy-5beta-cholestanate [cytosol] | several | - | MYO5B | -
(reversible) (No4) | 1.8769e-05 prot_P42765 [extracellular] + pmet_HMR_1694_REV [mitochondria] → 3alpha,7alpha-dihydroxy-5beta-cholestanate [cytosol] | several | - | ACAA2 | -
HMR_1717 | chenodeoxycholoyl-CoA [cytosol] → chenodeoxycholoyl-CoA [peroxisome] | several | - | - | -
(reversible) | chenodeoxycholoyl-CoA [peroxisome] → chenodeoxycholoyl-CoA [cytosol] | several | - | - | -
HMR_1725 | chenodeoxycholoyl-CoA [cytosol] → chenodeoxycholoyl-CoA [endoplasmic reticulum] | several | - | - | -
(reversible) | chenodeoxycholoyl-CoA [endoplasmic reticulum] → chenodeoxycholoyl-CoA [cytosol] | several | - | - | -
HMR 1764 | 27-hydroxycholesterol [cytosol] → 27-hydroxycholesterol [mitochondria] | several | - | - | -
(reversible) | 27-hydroxycholesterol [mitochondria] → 27-hydroxycholesterol [cytosol] | several | - | - | -
HMR_1772 | 5beta-cholestane-3alpha,7alpha,12alpha,26-tetrol [cytosol] → 5beta-cholestane-3alpha,7alpha,12alpha,26-tetrol [mitochondria] | several | - | - | -
(reversible) | 5beta-cholestane-3alpha,7alpha,12alpha,26-tetrol [mitochondria] → 5beta-cholestane-3alpha,7alpha,12alpha,26-tetrol [cytosol] | several | - | - | -
HMR_1774 | 5beta-cholestane-3alpha,7alpha,26-triol [cytosol] → 5beta-cholestane-3alpha,7alpha,26-triol [mitochondria] | several | - | - | -
HMR_1836 | deoxycholoyl-CoA [cytosol] → deoxycholoyl-CoA [peroxisome] | several | - | - | -
(reversible) | deoxycholoyl-CoA [peroxisome] → deoxycholoyl-CoA [cytosol] | several | - | - | -
(reversible) | deoxycholoyl-CoA [cytosol] → deoxycholoyl-CoA [endoplasmic reticulum] | several | - | - | -
HMR 9716 | deoxycholoyl-CoA [endoplasmic reticulum] → deoxycholoyl-CoA [cytosol] | several | - | - | -
HMR_1854 | chenodiol [cytosol] → chenodiol [endoplasmic reticulum] | several | - | - | -
(reversible) | chenodiol [endoplasmic reticulum] → chenodiol [cytosol] | several | - | - | -
HMR_1855 | Na+ [extracellular] + taurocholate [extracellular] → Na+ [cytosol] + taurocholate [cytosol] | several | - | SLC10A1 | -
HMR_1856 | 2 ATP [cytosol] + 2 H2O [cytosol] + taurocholate [cytosol] → 2 ADP [cytosol] + 2 Pi [cytosol] + taurocholate [extracellular] | several | - | - | -
Bile Acid Intracellular Transport | taurocholate [extracellular] → taurocholate [cytosol] | several | 6.2.1.5 | - | -
ABC Bile Acid Transporter | ATP [cytosol] + H2O [cytosol] + taurocholate [cytosol] → ADP [cytosol] + H+ [cytosol] + Pi [cytosol] + taurocholate [extracellular] | several | - | ABCB11 or ABCC3 or ABCC11 or ENSG00000276582 | -
Bile Acid Transport by ABCa8 | ATP [cytosol] + H2O [cytosol] + taurocholate [extracellular] → ADP [cytosol] + H+ [cytosol] + Pi [cytosol] + taurocholate [cytosol] | several | - | ABCA8 | -
Bile Acid Intracellular Transport (reversible) | taurocholate [cytosol] → taurocholate [extracellular] | several | 6.2.1.5 | - | -
Bile Acid Intracellular Transport (reversible) | taurocholate [cytosol] → taurocholate [peroxisome] | several | 3.2.1.26 | - | -
HMR_1857 | 2 ATP [peroxisome] + 2 H2O [peroxisome] + taurocholate [peroxisome] → 2 ADP [peroxisome] + 2 Pi [peroxisome] + taurocholate [extracellular] | several | - | - | -
Bile Acid Intracellular Transport | taurocholate [peroxisome] → taurocholate [cytosol] | several | 3.2.1.26 | - | -
Vesicular Transport | ATP [peroxisome] + H2O [peroxisome] + taurocholate [peroxisome] → ADP [peroxisome] + H+ [peroxisome] + Pi [peroxisome] + taurocholate [extracellular] | several | - | - | -
HMR_1860 | 2 ATP [cytosol] + 2 H2O [cytosol] + taurochenodeoxycholate [cytosol] → 2 ADP [cytosol] + 2 Pi [cytosol] + taurochenodeoxycholate [extracellular] | several | - | - | -
Bile Acid Intracellular Transport | taurochenodeoxycholate [extracellular] → taurochenodeoxycholate [cytosol] | several | 4.2.1.17 | - | -
ATP-Binding Cassette (ABC) Tcdb:3.A.1.201.2 | ATP [cytosol] + H2O [cytosol] + taurochenodeoxycholate [cytosol] → ADP [cytosol] + H+ [cytosol] + Pi [cytosol] + taurochenodeoxycholate [extracellular] | several | - | ABCB11 or ENSG00000276582 | -
Bile Acid Intracellular Transport (reversible) | taurochenodeoxycholate [cytosol] → taurochenodeoxycholate [extracellular] | several | 4.2.1.17 | - | -
Bile Acid Intracellular Transport (reversible) | taurochenodeoxycholate [cytosol] → taurochenodeoxycholate [peroxisome] | several | - | - | -
HMR_1861 | 2 ATP [peroxisome] + 2 H2O [peroxisome] + taurochenodeoxycholate [peroxisome] → 2 ADP [peroxisome] + 2 Pi [peroxisome] + taurochenodeoxycholate [extracellular] | several | - | - | -
Bile Acid Intracellular Transport | taurochenodeoxycholate [peroxisome] → taurochenodeoxycholate [cytosol] | several | - | - | -
Vesicular Transport | ATP [peroxisome] + H2O [peroxisome] + taurochenodeoxycholate [peroxisome] → ADP [peroxisome] + H+ [peroxisome] + Pi [peroxisome] + taurochenodeoxycholate [extracellular] | several | - | - | -
HMR_9580 | Ca2+ [cytosol] + 4 Li+ [extracellular] → Ca2+ [extracellular] + 4 Li+ [cytosol] | several | - | SLC8B1 | -
Na+/Ca2+-NH4+ Antiport | Ca2+ [extracellular] + 4 Na+ [cytosol] + NH4+ [extracellular] → Ca2+ [cytosol] + 4 Na+ [extracellular] + NH4+ [cytosol] | several | - | SLC24A1 or SLC24A2 | -